Cardiolipin Biosynthesis CL(18:0/18:1(11Z)/20:1(11Z)/22:0) (SMP0099197, PW100220)

Organism: Drosophila melanogaster
Category: Metabolite Pathway / Metabolic

Summary
Cardiolipin (CL) is an important component of the inner mitochondrial membrane where it constitutes about 20% of the total lipid composition. It is essential for the optimal function of numerous enzymes that are involved in mitochondrial energy metabolism (Wikipedia). Cardiolipin biosynthesis occurs mainly in the mitochondria, but there also exists an alternative synthesis route for CDP-diacylglycerol that takes place in the endoplasmic reticulum. This second route may supplement this pathway. All membrane-localized enzymes are coloured dark green in the image. First, dihydroxyacetone phosphate (or glycerone phosphate) from glycolysis is used by the cytosolic enzyme glycerol-3-phosphate dehydrogenase [NAD(+)] to synthesize sn-glycerol 3-phosphate. Second, the mitochondrial outer membrane enzyme glycerol-3-phosphate acyltransferase esterifies an acyl-group to the sn-1 position of sn-glycerol 3-phosphate to form 1-acyl-sn-glycerol 3-phosphate (lysophosphatidic acid or LPA). Third, the enzyme 1-acyl-sn-glycerol-3-phosphate acyltransferase converts LPA into phosphatidic acid (PA or 1,2-diacyl-sn-glycerol 3-phosphate) by esterifying an acyl-group to the sn-2 position of the glycerol backbone. PA is then transferred to the inner mitochondrial membrane to continue cardiolipin synthesis. Fourth, magnesium-dependent phosphatidate cytidylyltransferase catalyzes the conversion of PA into CDP-diacylglycerol. Fifth, CDP-diacylglycerol--glycerol-3-phosphate 3-phosphatidyltransferase synthesizes phosphatidylglycerophosphate (PGP). Sixth, phosphatidylglycerophosphatase and protein-tyrosine phosphatase dephosphorylates PGP to form phosphatidylglycerol (PG). Last, cardiolipin synthase catalyzes the synthesis of cardiolipin by transferring a phosphatidyl group from a second CDP-diacylglycerol to PG. It requires a divalent metal cation cofactor.

Proteins
Phosphatidate cytidylyltransferase (CdsA-RA, B6IDT4); BcDNA.GH07066 (mino, Q9Y137); 1-acyl-sn-glycerol-3-phosphate acyltransferase (Agpat1, Q9VYJ4); Glycerol-3-phosphate dehydrogenase [NAD(+)], cytoplasmic (Gpdh, Q9VML0); CDP-diacylglycerol--glycerol-3-phosphate 3-phosphatidyltransferase (PL D, Q9VE36); Phosphatidylglycerophosphatase and protein-tyrosine phosphatase 1 (PTPMT1, Q9VCI6); Probable cardiolipin synthase (CMP-forming) (CLS, Q9VBN4)

Metabolites
CDP-DG(18:0/18:1(11Z)); CDP-DG(20:1(11Z)/22:0); CL(18:0/18:1(11Z)/20:1(11Z)/22:0); Coenzyme A; Cytidine monophosphate; Cytidine triphosphate; Dihydroxyacetone phosphate; Glycerol 3-phosphate; Hydrogen Ion; LPA(18:0/0:0); NAD; NADH; PA(18:0/18:1(11Z)); PG(18:0/18:1(11Z)); PGP(18:0/18:1(11Z)); Phosphate; Pyrophosphate; Stearoyl-CoA; Water; cis-Vaccenoyl-CoA

Reactions
1. NADH + Dihydroxyacetone phosphate + Hydrogen Ion => NAD + Glycerol 3-phosphate; enzyme: Glycerol-3-phosphate dehydrogenase [NAD(+)], cytoplasmic (Gpdh)
2. Stearoyl-CoA + Glycerol 3-phosphate => Coenzyme A + LPA(18:0/0:0); enzyme: BcDNA.GH07066 (mino)
3. LPA(18:0/0:0) + cis-Vaccenoyl-CoA => Coenzyme A + PA(18:0/18:1(11Z)); enzyme: 1-acyl-sn-glycerol-3-phosphate acyltransferase (Agpat1)
4. Transport: PA(18:0/18:1(11Z)) [Mitochondrial Outer Membrane] => PA(18:0/18:1(11Z)) [Mitochondrial Inner Membrane]
5. Cytidine triphosphate + PA(18:0/18:1(11Z)) => CDP-DG(18:0/18:1(11Z)) + Pyrophosphate; enzyme: Phosphatidate cytidylyltransferase (CdsA-RA); EC 2.7.7.41
6. CDP-DG(18:0/18:1(11Z)) + Glycerol 3-phosphate => Cytidine monophosphate + PGP(18:0/18:1(11Z)); enzyme: CDP-diacylglycerol--glycerol-3-phosphate 3-phosphatidyltransferase (PL D); EC 2.7.8.5
7. Water + PGP(18:0/18:1(11Z)) => PG(18:0/18:1(11Z)) + Phosphate; enzyme: Phosphatidylglycerophosphatase and protein-tyrosine phosphatase 1 (PTPMT1)
8. PG(18:0/18:1(11Z)) + CDP-DG(20:1(11Z)/22:0) => Cytidine monophosphate + CL(18:0/18:1(11Z)/20:1(11Z)/22:0); enzyme: Probable cardiolipin synthase (CMP-forming) (CLS)

Linked pathways
Glycolysis via Dihydroxyacetone phosphate

References
PMID 21676256, PMID 22409430, PMID 21985965, PMID 10731132, PMID 12537568, PMID 12537572